AGORA2 Shigella flexneri CDC 796 83: Vitamin B2 metabolism
Organism: Shigella flexneri CDC 796 83
14 reactions and 14 genes.

1. 3,4-Dihydroxy-2-butanone-4-phosphate synthase (DB4PS), EC 4.1.99.12
   D-ribulose 5-phosphate(2-) -> 3,4-dihydroxy-2-butanone 4-phosphate + Formate + H+  (cytosol)
   Genes: 945360.3.3619_6.peg

2. riboflavin synthase (RBFSa), EC 2.5.1.9
   4-(1-D-Ribitylamino)-5-aminouracil + 3,4-dihydroxy-2-butanone 4-phosphate -> 6,7-Dimethyl-8-(1-D-ribityl)lumazine + 2 H2O + phosphate  (cytosol)
   Genes: 945360.3.1745_8.peg

3. riboflavin synthase (RBFSb), EC 2.5.1.9
   2 6,7-Dimethyl-8-(1-D-ribityl)lumazine -> 4-(1-D-Ribitylamino)-5-aminouracil + Riboflavin  (cytosol)
   Genes: 945360.3.4310_10.peg

4. Riboflavin Kinase (RBFK), EC 2.7.1.26
   ATP + Riboflavin -> ADP + FMN + H+  (cytosol)
   Genes: 945360.3.1668_17_19.peg

5. FMN Adenylyltransferase (FMNAT), EC 2.7.7.2
   ATP + FMN + H+ -> FAD + Diphosphate  (cytosol)
   Genes: 945360.3.1668_17_19.peg

6. FMN reductase (FMNRx), EC 1.5.1.29
   FMN + H+ + NADH -> Reduced FMN + NAD+  (cytosol)
   Genes: SGF_RS04250

7. diaminohydroxyphosphoribosylaminopryrimidine deaminase (25drapp) (DHPPDA2), EC 3.5.4.26
   2,5-Diamino-6-(ribosylamino)-4-(3H)-pyrimidinone 5-phosphate + H2O + H+ -> 5-Amino-6-(5-phosphoribosylamino)uracil + Ammonium  (cytosol)
   Genes: 945360.3.1744_2_5.peg

8. 5-amino-6-(5-phosphoribosylamino)uracil reductase (APRAUR), EC 1.1.1.193
   5-Amino-6-(5-phosphoribosylamino)uracil + H+ + NADPH -> 5-Amino-6-(5-phosphoribitylamino)uracil + NADP+  (cytosol)
   Genes: 945360.3.1744_2_5.peg

9. pyrimidine phosphatase (PMDPHT), EC 3.1.3.-
   5-Amino-6-(5-phosphoribitylamino)uracil + H2O -> 4-(1-D-Ribitylamino)-5-aminouracil + phosphate  (cytosol)

10. Ferroxidase (FERO), EC 1.16.3.1
   4 Fe2+ + 4 H+ + O2 -> 4 Fe3+ + 2 H2O  (cytosol)
   Genes: SGF_RS02045

11. GTP cyclohydrolase II (GTPCII), EC 3.5.4.25
   GTP + 3 H2O -> 2,5-Diamino-6-hydroxy-4-(5-phosphoribosylamino)-pyrimidine + Formate + 2 H+ + Diphosphate  (cytosol)
   Genes: 945360.3.3973.peg

12. diaminohydroxyphosphoribosylaminopyrimidine deaminase (DHPPDA), EC 3.5.4.26
   2,5-Diamino-6-hydroxy-4-(5-phosphoribosylamino)-pyrimidine + H2O + H+ -> 5-Amino-6-(5-phosphoribosylamino)uracil + Ammonium  (cytosol)
   Genes: SGF_RS13535 and SGF_RS13535

13. GTP diphosphokinase (GTPDPK), EC 2.7.6.5
   ATP + GTP -> AMP + Guanosine 3-diphosphate 5-triphosphate + H+  (cytosol)
   Genes: SGF_RS03225 or SGF_RS11920

14. 5-Nucleotidase (dTMP) (NTD5_a), EC 3.1.3.35, 3.1.3.5, 3.1.3.89
   H2O + NMN -> phosphate + N-Ribosylnicotinamide  (cytosol)
   Genes: (SGF_RS12520 or SGF_RS00340) or SGF_RS0125350

Genes: 945360.3.1744_2_5.peg, 945360.3.3619_6.peg, SGF_RS13535, SGF_RS02045, 945360.3.1668_17_19.peg, SGF_RS04250, 945360.3.3973.peg, SGF_RS03225, SGF_RS11920, SGF_RS12520, SGF_RS00340, SGF_RS0125350, 945360.3.1745_8.peg, 945360.3.4310_10.peg